Benzoxazinoid biosynthesis in Leptospira biflexa serovar Patoc (strain Patoc 1 / Ames)
Subsystem of Path2Models BMID000000141682, a genome-scale metabolic model of Leptospira biflexa serovar Patoc (strain Patoc 1 / Ames). It holds 1 reaction and 1 gene.
The model assigns no subsystems; reactions are grouped by the KEGG pathway of their KEGG reaction, so a group may be only a fragment of its pathway. Arrows are two-way because the pipeline did not curate directions.

1. (1S,2R)-1-C-(indol-3-yl)glycerol 3-phosphate D-glyceraldehyde-3-phosphate-lyase, EC 4.1.2.8, 4.2.1.20
   indole + D-glyceraldehyde 3-phosphate ⇌ (1S,2R)-1-C-(indol-3-yl)glycerol 3-phosphate(2-)  (intracellular)
   Genes: LBF_2527
   KEGG R02340